Arginine and proline metabolism in Acinetobacter baumannii strain 1455315.5
Subsystem of iCN718 strain model 1455315.5, a genome-scale metabolic model of Acinetobacter baumannii strain 1455315.5. It holds 18 reactions and 13 genes.

1. Arginine succinyltransferase, EC 2.3.1.109
   L-Arginine + Succinyl-CoA => CoA + H+ + N2-Succinyl-L-arginine  (cytosol)
   Genes: ABAYE0353

2. Succinylarginine dihydrolase, EC 3.5.3.23
   2 H2O + 2 H+ + N2-Succinyl-L-arginine => CO2 + 2 Ammonium + N2-Succinyl-L-ornithine  (cytosol)
   Genes: ABAYE0355

3. Succinylornithine transaminase, EC 2.6.1.81
   2-Oxoglutarate + N2-Succinyl-L-ornithine => L-Glutamate + N2-Succinyl-L-glutamate 5-semialdehyde  (cytosol)
   Genes: ABAYE0352

4. P5CCD
   L-Glutamate + H+ + NADH => L-Glutamate 5-semialdehyde + NAD+ + Phosphate  (cytosol)
   Genes: putA [ABAYE2108]

5. Succinylglutamic semialdehyde dehydrogenase, EC 1.2.1.71
   H2O + NAD+ + N2-Succinyl-L-glutamate 5-semialdehyde => 2 H+ + NADH + N2-Succinyl-L-glutamate  (cytosol)
   Genes: ABAYE0354

6. Succinylglutamate desuccinylase, EC 3.5.1.96
   H2O + N2-Succinyl-L-glutamate => L-Glutamate + Succinate  (cytosol)
   Genes: ABAYE0356

7. Arginyl-tRNA synthetase, EC 6.1.1.19
   L-Arginine + ATP C10H12N5O13P3 + TRNA(Arg) <=> AMP C10H12N5O7P + L-Arginyl-tRNA(Arg) + Diphosphate  (cytosol)
   Genes: ABAYE3732

8. Proline dehydrogenase, EC 1.5.-.-, 1.5.99.8
   FAD + L-Proline => 1-Pyrroline-5-carboxylate + FADH2 + H+  (cytosol)
   Genes: putA [ABAYE2108]

9. 1-pyrroline-5-carboxylate dehydrogenase, EC 1.2.1.88, 1.5.1.12
   1-Pyrroline-5-carboxylate + 2 H2O + NAD+ => L-Glutamate + H+ + NADH  (cytosol)
   Genes: putA [ABAYE2108]

10. Prolyl-tRNA synthetase, EC 6.1.1.15
   ATP C10H12N5O13P3 + L-Proline + TRNA(Pro) => AMP C10H12N5O7P + Diphosphate + L-Prolyl-tRNA(Pro)  (cytosol)
   Genes: ABAYE0663

11. L-1-pyrroline-3-hydroxy-5-carboxylate dehydrogenase, EC 1.2.1.88, 1.5.1, 1.5.1.12
   L 1 Pyrroline 3 hydroxy 5 carboxylate C5H6NO3 + 2 H2O + NAD+ => L erythro 4 Hydroxyglutamate C5H8NO5 + H+ + NADH  (cytosol)
   Genes: putA [ABAYE2108]

12. L erythro 4 Hydroxyglutamate2 oxoglutarate aminotransferase, EC 2.6.1.23
   2-Oxoglutarate + L erythro 4 Hydroxyglutamate C5H8NO5 => 4 Hydroxy 2 oxoglutarate C5H4O6 + L-Glutamate  (cytosol)
   Genes: ABAYE0951

13. P5CDEG
   L erythro 4 Hydroxyglutamate C5H8NO5 + NAD+ <=> L 4 Hydroxyglutamate semialdehyde + NADH  (cytosol)
   Genes: putA [ABAYE2108]

14. PY5CCR
   L 1 Pyrroline 3 hydroxy 5 carboxylate C5H6NO3 + NADH => Trans 4 Hydroxy L proline + NAD+  (cytosol)
   Genes: ABAYE2533 or ABAYE3151

15. PY5CCR2
   L 1 Pyrroline 3 hydroxy 5 carboxylate C5H6NO3 + NADPH => Trans 4 Hydroxy L proline + NADP+  (cytosol)
   Genes: ABAYE2533 or ABAYE3151

16. PY5CDHE
   L 1 Pyrroline 3 hydroxy 5 carboxylate C5H6NO3 + 2 H2O + NADP+ => L erythro 4 Hydroxyglutamate C5H8NO5 + H+ + NADPH  (cytosol)
   Genes: putA [ABAYE2108]

17. CADH
   Creatinine + H2O <=> Sarcosine + Urea CH4N2O  (cytosol)
   Genes: p3ABAYE0029

18. PROR
   L-Proline <=> D-Proline  (cytosol)
   Genes: ABAYE2385

Genes: ABAYE0353, ABAYE3732, putA, ABAYE0663, ABAYE0951, ABAYE0354, ABAYE0352, ABAYE0356, ABAYE0355, ABAYE2533, ABAYE3151, p3ABAYE0029, ABAYE2385